Leptospira interrogans serovar Copenhageni str. Fiocruz L1-130 (ModelSEED/ProjectNotebooks): Nicotinate and nicotinamide metabolism
Organism: Leptospira interrogans serovar Copenhageni
10 reactions and 9 genes.
The model file names no subsystems; reactions are grouped by the subsystem or pathway that their identifiers have in BiGG, VMH, KEGG or MetaCyc, so a group may be only a fragment of its pathway.

1. L-aspartate oxidase, EC 1.4.3.16
   L-Aspartate + O2 -> H+ + H2O2 + Iminoaspartate  (cytosol)
   Genes: peg_2186

2. quinolinate synthase, EC 2.5.1.72
   Glycerone-phosphate + Iminoaspartate -> H+ + 2 H2O + Quinolinate + Phosphate  (cytosol)
   Genes: peg_2877

3. Nicotinate-nucleotide:pyrophosphate phosphoribosyltransferase, EC 2.4.2.19
   PRPP + 2 H+ + Quinolinate -> PPi + CO2 + Nicotinate ribonucleotide  (cytosol)
   Genes: peg_983

4. Nicotinate D-ribonucleotide:pyrophosphate phosphoribosyltransferase, EC 2.4.2.11
   PPi + Nicotinate ribonucleotide <-> PRPP + H+ + Niacin  (cytosol)
   Genes: GAP

5. ATP:nicotinamide-nucleotide adenylyltransferase, EC 2.7.7.1, 2.7.7.18
   ATP + Nicotinate ribonucleotide <-> PPi + Deamido-NAD  (cytosol)
   Genes: peg_2689

6. Deamino-NAD+:ammonia ligase (AMP-forming), EC 6.3.1.5, 6.3.5.1
   ATP + NH3 + Deamido-NAD -> PPi + NAD + AMP  (cytosol)
   Genes: peg_1045

7. Deamido-NAD+:L-glutamine amido-ligase (AMP-forming), EC 6.3.5.1
   ATP + H2O + Deamido-NAD + L-Glutamine -> PPi + NAD + AMP + L-Glutamate  (cytosol)
   Genes: peg_1045

8. ATP:nicotinamide-nucleotide adenylyltransferase, EC 2.7.7.1, 2.7.7.18
   ATP + Nicotinamide ribonucleotide <-> PPi + NAD  (cytosol)
   Genes: peg_2689

9. ATP:NAD+ 2'-phosphotransferase, EC 2.7.1.23
   ATP + NAD <-> NADP + ADP  (cytosol)
   Genes: GAP

10. NADPH:NAD+ oxidoreductase (B-specific), EC 1.6.1.1, 1.6.1.2, 1.6.1.3
   NADPH + NAD <-> NADP + NADH  (cytosol)
   Genes: peg_46 or peg_280 or peg_279